Membrane Lipid Metabolism in an organism or community that the file does not name
Subsystem of completeGapfilledEcoliModel (Tjmoutinho/CANYUNs), a genome-scale metabolic model of an organism or community that the file does not name. It holds 64 reactions and 34 genes.
The model file names no subsystems; reactions are grouped by the subsystem or pathway that their identifiers have in BiGG, VMH, KEGG or MetaCyc, so a group may be only a fragment of its pathway.

- Butanoyl-CoA + Flavin adenine dinucleotide oxidized <-> Crotonoyl-CoA + Flavin adenine dinucleotide reduced in the cytosol. Acyl-CoA dehydrogenase (butanoyl-CoA) (EC 1.3.3.6, 1.3.8.1, 1.3.8.7), encoded by fig_511145_12_peg_1766_b1695_VBIEscCol129921_1766_ or fig_511145_12_peg_223_b0221_VBIEscCol129921_0223_ or fig_511145_12_peg_38_b0039_VBIEscCol129921_0038_ or fig_511145_12_peg_4319_b4187_VBIEscCol129921_4319_.
- (S)-3-Hydroxybutanoyl-CoA <-> Crotonoyl-CoA + H2O in the cytosol. 3-hydroxyacyl-CoA dehydratase (3-hydroxybutanoyl-CoA) (EC 4.2.1.150, 4.2.1.17, 4.2.1.55), encoded by fig_511145_12_peg_2437_b2341_VBIEscCol129921_2437_ or fig_511145_12_peg_3960_b3846_VBIEscCol129921_3960_.
- Flavin adenine dinucleotide oxidized + Hexanoyl-CoA (n-C6:0CoA) <-> Flavin adenine dinucleotide reduced + Trans-Hex-2-enoyl-CoA in the cytosol. Acyl-CoA dehydrogenase (hexanoyl-CoA) (EC 1.3.99.3), encoded by fig_511145_12_peg_1766_b1695_VBIEscCol129921_1766_ or fig_511145_12_peg_223_b0221_VBIEscCol129921_0223_ or fig_511145_12_peg_38_b0039_VBIEscCol129921_0038_ or fig_511145_12_peg_4319_b4187_VBIEscCol129921_4319_.
- (S)-3-Hydroxyhexanoyl-CoA <-> H2O + Trans-Hex-2-enoyl-CoA in the cytosol. 3-hydroxyacyl-CoA dehydratase (3-hydroxyhexanoyl-CoA) (EC 4.2.1.17, 4.2.1.74), encoded by fig_511145_12_peg_2437_b2341_VBIEscCol129921_2437_ or fig_511145_12_peg_3960_b3846_VBIEscCol129921_3960_.
- Flavin adenine dinucleotide oxidized + Octanoyl-CoA (n-C8:0CoA) <-> Flavin adenine dinucleotide reduced + Trans-Oct-2-enoyl-CoA in the cytosol. Acyl-CoA dehydrogenase (octanoyl-CoA) (EC 1.3.3.6, 1.3.8.7, 1.3.8.8), encoded by fig_511145_12_peg_1766_b1695_VBIEscCol129921_1766_ or fig_511145_12_peg_223_b0221_VBIEscCol129921_0223_ or fig_511145_12_peg_38_b0039_VBIEscCol129921_0038_ or fig_511145_12_peg_4319_b4187_VBIEscCol129921_4319_.
- (S)-3-Hydroxyoctanoyl-CoA <-> H2O + Trans-Oct-2-enoyl-CoA in the cytosol. 3-hydroxyacyl-CoA dehydratase (3-hydroxyoctanoyl-CoA) (EC 4.2.1.17, 4.2.1.74), encoded by fig_511145_12_peg_2437_b2341_VBIEscCol129921_2437_ or fig_511145_12_peg_3960_b3846_VBIEscCol129921_3960_.
- Dodecanoyl-CoA (n-C12:0CoA) + Flavin adenine dinucleotide oxidized -> Trans-Dodec-2-enoyl-CoA + Flavin adenine dinucleotide reduced in the cytosol. Acyl-CoA dehydrogenase (dodecanoyl-CoA) (EC 1.3.3.6, 1.3.8.7, 1.3.8.8), encoded by fig_511145_12_peg_1766_b1695_VBIEscCol129921_1766_ or fig_511145_12_peg_223_b0221_VBIEscCol129921_0223_ or fig_511145_12_peg_38_b0039_VBIEscCol129921_0038_ or fig_511145_12_peg_4319_b4187_VBIEscCol129921_4319_.
- (S)-3-Hydroxydodecanoyl-CoA <-> Trans-Dodec-2-enoyl-CoA + H2O in the cytosol. 3-hydroxyacyl-CoA dehydratase (3-hydroxydodecanoyl-CoA) (EC 4.2.1.17, 4.2.1.74), encoded by fig_511145_12_peg_2437_b2341_VBIEscCol129921_2437_ or fig_511145_12_peg_3960_b3846_VBIEscCol129921_3960_.
- Flavin adenine dinucleotide oxidized + Tetradecanoyl-CoA (n-C14:0CoA) <-> Flavin adenine dinucleotide reduced + Trans-Tetradec-2-enoyl-CoA in the cytosol. Acyl-CoA dehydrogenase (tetradecanoyl-CoA) (EC 1.3.3.6, 1.3.8.7, 1.3.8.8), encoded by fig_511145_12_peg_1766_b1695_VBIEscCol129921_1766_ or fig_511145_12_peg_223_b0221_VBIEscCol129921_0223_ or fig_511145_12_peg_38_b0039_VBIEscCol129921_0038_ or fig_511145_12_peg_4319_b4187_VBIEscCol129921_4319_.
- Tetradecenoyl-CoA (n-C14:1CoA) <-> Trans-Tetradec-2-enoyl-CoA in the cytosol. 3-cis-2-trans-enoyl-CoA isomerase (EC 5.3.3.8), encoded by fig_511145_12_peg_1967_b1886_VBIEscCol129921_1967_ or fig_511145_12_peg_3960_b3846_VBIEscCol129921_3960_.
- (S)-3-Hydroxytetradecanoyl-CoA <-> H2O + Trans-Tetradec-2-enoyl-CoA in the cytosol. 3-hydroxyacyl-CoA dehydratase (3-hydroxytetradecanoyl-CoA) (EC 4.2.1.17, 4.2.1.74), encoded by fig_511145_12_peg_2437_b2341_VBIEscCol129921_2437_ or fig_511145_12_peg_3960_b3846_VBIEscCol129921_3960_.
- Flavin adenine dinucleotide oxidized + Stearoyl-CoA (n-C18:0CoA) <-> Flavin adenine dinucleotide reduced + Trans-Octadec-2-enoyl-CoA in the cytosol. Acyl-CoA dehydrogenase (octadecanoyl-CoA), encoded by fig_511145_12_peg_1766_b1695_VBIEscCol129921_1766_ or fig_511145_12_peg_223_b0221_VBIEscCol129921_0223_ or fig_511145_12_peg_38_b0039_VBIEscCol129921_0038_ or fig_511145_12_peg_4319_b4187_VBIEscCol129921_4319_.
- Octadecenoyl-CoA (n-C18:1CoA) <-> Trans-Octadec-2-enoyl-CoA in the cytosol. 3-cis-2-trans-enoyl-CoA isomerase (EC 5.3.3.8), encoded by fig_511145_12_peg_1967_b1886_VBIEscCol129921_1967_ or fig_511145_12_peg_3960_b3846_VBIEscCol129921_3960_.
- (S)-3-Hydroxyoctadecanoyl-CoA <-> H2O + Trans-Octadec-2-enoyl-CoA in the cytosol. 3-hydroxyacyl-CoA dehydratase (3-hydroxyoctadecanoyl-CoA) (EC 4.2.1.134, 4.2.1.17), encoded by fig_511145_12_peg_2437_b2341_VBIEscCol129921_2437_ or fig_511145_12_peg_3960_b3846_VBIEscCol129921_3960_.
- Hexadecenoyl-CoA (n-C16:1CoA) <-> Trans-Hexadec-2-enoyl-CoA in the cytosol. 3-cis-2-trans-enoyl-CoA isomerase (EC 5.3.3.8), encoded by fig_511145_12_peg_1967_b1886_VBIEscCol129921_1967_ or fig_511145_12_peg_3960_b3846_VBIEscCol129921_3960_.
- Flavin adenine dinucleotide oxidized + Palmitoyl-CoA (n-C16:0CoA) <-> Flavin adenine dinucleotide reduced + Trans-Hexadec-2-enoyl-CoA in the cytosol. Acyl-CoA dehydrogenase (hexadecanoyl-CoA) (EC 1.3.3.6, 1.3.8.7, 1.3.8.8), encoded by fig_511145_12_peg_1766_b1695_VBIEscCol129921_1766_ or fig_511145_12_peg_223_b0221_VBIEscCol129921_0223_ or fig_511145_12_peg_38_b0039_VBIEscCol129921_0038_ or fig_511145_12_peg_4319_b4187_VBIEscCol129921_4319_.
- (S)-3-Hydroxyhexadecanoyl-CoA <-> H2O + Trans-Hexadec-2-enoyl-CoA in the cytosol. 3-hydroxyacyl-CoA dehydratase (3-hydroxyhexadecanoyl-CoA) (EC 4.2.1.17, 4.2.1.74), encoded by fig_511145_12_peg_2437_b2341_VBIEscCol129921_2437_ or fig_511145_12_peg_3960_b3846_VBIEscCol129921_3960_.
- 2 Acetyl-CoA <-> Acetoacetyl-CoA + Coenzyme A in the cytosol. Acetyl-CoA C-acetyltransferase (EC 2.3.1.9), encoded by fig_511145_12_peg_2313_b2224_VBIEscCol129921_2313_ or fig_511145_12_peg_2438_b2342_VBIEscCol129921_2438_ or fig_511145_12_peg_3959_b3845_VBIEscCol129921_3959_.
- Acetoacetyl-CoA + H+ + Nicotinamide adenine dinucleotide - reduced <-> (S)-3-Hydroxybutanoyl-CoA + Nicotinamide adenine dinucleotide in the cytosol. 3-hydroxyacyl-CoA dehydrogenase (acetoacetyl-CoA) (EC 1.1.1.35), encoded by fig_511145_12_peg_2437_b2341_VBIEscCol129921_2437_ or fig_511145_12_peg_3960_b3846_VBIEscCol129921_3960_.
- (S)-3-Hydroxybutanoyl-CoA + Nicotinamide adenine dinucleotide -> Acetoacetyl-CoA + H+ + Nicotinamide adenine dinucleotide - reduced in the cytosol. 3-hydroxyacyl-CoA dehydrogenase (acetoacetyl-CoA) (EC 1.1.1.35), encoded by fig_511145_12_peg_1967_b1886_VBIEscCol129921_1967_ or fig_511145_12_peg_2437_b2341_VBIEscCol129921_2437_ or fig_511145_12_peg_3960_b3846_VBIEscCol129921_3960_.
- Acetoacetyl-CoA + Coenzyme A -> 2 Acetyl-CoA in the cytosol. 3-ketoacyl-CoA thiolase (EC 2.3.1.9), encoded by fig_511145_12_peg_2438_b2342_VBIEscCol129921_2438_ or fig_511145_12_peg_3959_b3845_VBIEscCol129921_3959_.
- Acetyl-CoA + Butanoyl-CoA <-> 3-Oxohexanoyl-CoA + Coenzyme A in the cytosol. Acetyl-CoA C-acyltransferase (butanoyl-CoA) (r) (EC 2.3.1.16, 2.3.1.9), encoded by fig_511145_12_peg_2438_b2342_VBIEscCol129921_2438_ or fig_511145_12_peg_3959_b3845_VBIEscCol129921_3959_.
- 3-Oxohexanoyl-CoA + H+ + Nicotinamide adenine dinucleotide - reduced <-> (S)-3-Hydroxyhexanoyl-CoA + Nicotinamide adenine dinucleotide in the cytosol. 3-hydroxyacyl-CoA dehydrogenase (3-oxohexanoyl-CoA) (EC 1.1.1.211, 1.1.1.35), encoded by fig_511145_12_peg_2437_b2341_VBIEscCol129921_2437_ or fig_511145_12_peg_3960_b3846_VBIEscCol129921_3960_.
- (S)-3-Hydroxyhexanoyl-CoA + Nicotinamide adenine dinucleotide -> 3-Oxohexanoyl-CoA + H+ + Nicotinamide adenine dinucleotide - reduced in the cytosol. 3-hydroxyacyl-CoA dehydrogenase (3-oxohexanoyl-CoA) (EC 1.1.1.211, 1.1.1.35), encoded by fig_511145_12_peg_1967_b1886_VBIEscCol129921_1967_ or fig_511145_12_peg_2437_b2341_VBIEscCol129921_2437_ or fig_511145_12_peg_3960_b3846_VBIEscCol129921_3960_.
- Acetyl-CoA + Hexanoyl-CoA (n-C6:0CoA) <-> 3-Oxooctanoyl-CoA + Coenzyme A in the cytosol. Acetyl-CoA C-acyltransferase (hexanoyl-CoA) (r) (EC 2.3.1.9), encoded by fig_511145_12_peg_2438_b2342_VBIEscCol129921_2438_ or fig_511145_12_peg_3959_b3845_VBIEscCol129921_3959_.
- 3-Oxooctanoyl-CoA + H+ + Nicotinamide adenine dinucleotide - reduced <-> (S)-3-Hydroxyoctanoyl-CoA + Nicotinamide adenine dinucleotide in the cytosol. 3-hydroxyacyl-CoA dehydrogenase (3-oxooctanoyl-CoA) (EC 1.1.1.211, 1.1.1.35), encoded by fig_511145_12_peg_2437_b2341_VBIEscCol129921_2437_ or fig_511145_12_peg_3960_b3846_VBIEscCol129921_3960_.
- (S)-3-Hydroxyoctanoyl-CoA + Nicotinamide adenine dinucleotide -> 3-Oxooctanoyl-CoA + H+ + Nicotinamide adenine dinucleotide - reduced in the cytosol. 3-hydroxyacyl-CoA dehydrogenase (3-oxooctanoyl-CoA) (EC 1.1.1.211, 1.1.1.35), encoded by fig_511145_12_peg_1967_b1886_VBIEscCol129921_1967_ or fig_511145_12_peg_2437_b2341_VBIEscCol129921_2437_ or fig_511145_12_peg_3960_b3846_VBIEscCol129921_3960_.
- Acetyl-CoA + Octanoyl-CoA (n-C8:0CoA) <-> 3-Oxodecanoyl-CoA + Coenzyme A in the cytosol. Acetyl-CoA C-acyltransferase (octanoyl-CoA) (r) (EC 2.3.1.16, 2.3.1.9), encoded by fig_511145_12_peg_2438_b2342_VBIEscCol129921_2438_ or fig_511145_12_peg_3959_b3845_VBIEscCol129921_3959_.
- 3-Oxodecanoyl-CoA + H+ + Nicotinamide adenine dinucleotide - reduced <-> (S)-3-Hydroxydecanoyl-CoA + Nicotinamide adenine dinucleotide in the cytosol. 3-hydroxyacyl-CoA dehydrogenase (3-oxodecanoyl-CoA) (EC 1.1.1.211, 1.1.1.35), encoded by fig_511145_12_peg_2437_b2341_VBIEscCol129921_2437_ or fig_511145_12_peg_3960_b3846_VBIEscCol129921_3960_.
- (S)-3-Hydroxydecanoyl-CoA <-> Trans-Dec-2-enoyl-CoA + H2O in the cytosol. 3-hydroxyacyl-CoA dehydratase (3-hydroxydecanoyl-CoA) (EC 4.2.1.17, 4.2.1.74), encoded by fig_511145_12_peg_2437_b2341_VBIEscCol129921_2437_ or fig_511145_12_peg_3960_b3846_VBIEscCol129921_3960_.
- Decanoyl-CoA (n-C10:0CoA) + Flavin adenine dinucleotide oxidized <-> Trans-Dec-2-enoyl-CoA + Flavin adenine dinucleotide reduced in the cytosol. Acyl-CoA dehydrogenase (decanoyl-CoA) (EC 1.3.99.3), encoded by fig_511145_12_peg_1766_b1695_VBIEscCol129921_1766_ or fig_511145_12_peg_223_b0221_VBIEscCol129921_0223_ or fig_511145_12_peg_38_b0039_VBIEscCol129921_0038_ or fig_511145_12_peg_4319_b4187_VBIEscCol129921_4319_.
- (S)-3-Hydroxydecanoyl-CoA + Nicotinamide adenine dinucleotide -> 3-Oxodecanoyl-CoA + H+ + Nicotinamide adenine dinucleotide - reduced in the cytosol. 3-hydroxyacyl-CoA dehydrogenase (3-oxodecanoyl-CoA) (EC 1.1.1.211, 1.1.1.35), encoded by fig_511145_12_peg_1967_b1886_VBIEscCol129921_1967_ or fig_511145_12_peg_2437_b2341_VBIEscCol129921_2437_ or fig_511145_12_peg_3960_b3846_VBIEscCol129921_3960_.
- Acetyl-CoA + Dodecanoyl-CoA (n-C12:0CoA) <-> 3-Oxotetradecanoyl-CoA + Coenzyme A in the cytosol. Acetyl-CoA C-acyltransferase (dodecanoyl-CoA) (r) (EC 2.3.1.16, 2.3.1.9), encoded by fig_511145_12_peg_2438_b2342_VBIEscCol129921_2438_ or fig_511145_12_peg_3959_b3845_VBIEscCol129921_3959_.
- 3-Oxotetradecanoyl-CoA + H+ + Nicotinamide adenine dinucleotide - reduced <-> (S)-3-Hydroxytetradecanoyl-CoA + Nicotinamide adenine dinucleotide in the cytosol. 3-hydroxyacyl-CoA dehydrogenase (3-oxotetradecanoyl-CoA) (EC 1.1.1.211, 1.1.1.35), encoded by fig_511145_12_peg_2437_b2341_VBIEscCol129921_2437_ or fig_511145_12_peg_3960_b3846_VBIEscCol129921_3960_.
- (S)-3-Hydroxytetradecanoyl-CoA + Nicotinamide adenine dinucleotide -> 3-Oxotetradecanoyl-CoA + H+ + Nicotinamide adenine dinucleotide - reduced in the cytosol. 3-hydroxyacyl-CoA dehydrogenase (3-oxotetradecanoyl-CoA) (EC 1.1.1.211, 1.1.1.35), encoded by fig_511145_12_peg_1967_b1886_VBIEscCol129921_1967_ or fig_511145_12_peg_2437_b2341_VBIEscCol129921_2437_ or fig_511145_12_peg_3960_b3846_VBIEscCol129921_3960_.
- Acetyl-CoA + Tetradecanoyl-CoA (n-C14:0CoA) <-> 3-Oxohexadecanoyl-CoA + Coenzyme A in the cytosol. Acetyl-CoA C-acyltransferase (tetradecanoyl-CoA) (r) (EC 2.3.1.155, 2.3.1.16, 2.3.1.9), encoded by fig_511145_12_peg_2438_b2342_VBIEscCol129921_2438_ or fig_511145_12_peg_3959_b3845_VBIEscCol129921_3959_.
- 3-Oxohexadecanoyl-CoA + H+ + Nicotinamide adenine dinucleotide - reduced <-> (S)-3-Hydroxyhexadecanoyl-CoA + Nicotinamide adenine dinucleotide in the cytosol. 3-hydroxyacyl-CoA dehydrogenase (3-oxohexadecanoyl-CoA) (EC 1.1.1.211, 1.1.1.35), encoded by fig_511145_12_peg_2437_b2341_VBIEscCol129921_2437_ or fig_511145_12_peg_3960_b3846_VBIEscCol129921_3960_.
- (S)-3-Hydroxyhexadecanoyl-CoA + Nicotinamide adenine dinucleotide -> 3-Oxohexadecanoyl-CoA + H+ + Nicotinamide adenine dinucleotide - reduced in the cytosol. 3-hydroxyacyl-CoA dehydrogenase (3-oxohexadecanoyl-CoA) (EC 1.1.1.211, 1.1.1.35), encoded by fig_511145_12_peg_1967_b1886_VBIEscCol129921_1967_ or fig_511145_12_peg_2437_b2341_VBIEscCol129921_2437_ or fig_511145_12_peg_3960_b3846_VBIEscCol129921_3960_.
- 3-Oxooctadecanoyl-CoA + Coenzyme A <-> Acetyl-CoA + Palmitoyl-CoA (n-C16:0CoA) in the cytosol. Acetyl-CoA acyltransferase (hexadecanoyl-CoA), (r), encoded by fig_511145_12_peg_2438_b2342_VBIEscCol129921_2438_ or fig_511145_12_peg_3959_b3845_VBIEscCol129921_3959_.
- Acetyl-CoA + ATP + Bicarbonate -> ADP + H+ + Malonyl-CoA + Phosphate in the cytosol. Acetyl-CoA carboxylase (EC 6.4.1.2), encoded by (fig_511145_12_peg_192_b0185_VBIEscCol129921_0192_ and fig_511145_12_peg_3355_b3256_VBIEscCol129921_3355_) or (fig_511145_12_peg_192_b0185_VBIEscCol129921_0192_ and fig_511145_12_peg_2411_b2316_VBIEscCol129921_2411_ and fig_511145_12_peg_3355_b3256_VBIEscCol129921_3355_) or (fig_511145_12_peg_192_b0185_VBIEscCol129921_0192_ and fig_511145_12_peg_3354_b3255_VBIEscCol129921_3354_ and fig_511145_12_peg_3355_b3256_VBIEscCol129921_3355_) or (fig_511145_12_peg_192_b0185_VBIEscCol129921_0192_ and fig_511145_12_peg_2411_b2316_VBIEscCol129921_2411_ and fig_511145_12_peg_3354_b3255_VBIEscCol129921_3354_ and fig_511145_12_peg_3355_b3256_VBIEscCol129921_3355_).
- Acyl carrier protein + Malonyl-CoA <-> Coenzyme A + Malonyl-[acyl-carrier protein] in the cytosol. Malonyl-CoA-ACP transacylase (EC 2.3.1.-, 2.3.1.0, 2.3.1.39), encoded by fig_511145_12_peg_1135_b1092_VBIEscCol129921_1135_ or (fig_511145_12_peg_1135_b1092_VBIEscCol129921_1135_ and fig_511145_12_peg_1137_b1094_VBIEscCol129921_1137_).
- Acetoacetyl-ACP + 14 H+ + 4 Malonyl-[acyl-carrier protein] + 10 Nicotinamide adenine dinucleotide phosphate - reduced -> 4 Acyl carrier protein + 4 CO2 + Dodecanoyl-ACP (n-C12:0ACP) + 5 H2O + 10 Nicotinamide adenine dinucleotide phosphate in the cytosol. Fatty acid biosynthesis (n-C12:0), encoded by (fig_511145_12_peg_1136_b1093_VBIEscCol129921_1136_ and fig_511145_12_peg_1138_b1095_VBIEscCol129921_1138_ and fig_511145_12_peg_1342_b1288_VBIEscCol129921_1342_ and fig_511145_12_peg_187_b0180_VBIEscCol129921_0187_) or (fig_511145_12_peg_1136_b1093_VBIEscCol129921_1136_ and fig_511145_12_peg_1138_b1095_VBIEscCol129921_1138_ and fig_511145_12_peg_1342_b1288_VBIEscCol129921_1342_ and fig_511145_12_peg_988_b0954_VBIEscCol129921_0988_) or (fig_511145_12_peg_1136_b1093_VBIEscCol129921_1136_ and fig_511145_12_peg_1342_b1288_VBIEscCol129921_1342_ and fig_511145_12_peg_187_b0180_VBIEscCol129921_0187_ and fig_511145_12_peg_2419_b2323_VBIEscCol129921_2419_) or (fig_511145_12_peg_1136_b1093_VBIEscCol129921_1136_ and fig_511145_12_peg_1342_b1288_VBIEscCol129921_1342_ and fig_511145_12_peg_2419_b2323_VBIEscCol129921_2419_ and fig_511145_12_peg_988_b0954_VBIEscCol129921_0988_).
- Acyl carrier protein + Acetyl-CoA <-> Acetyl-ACP + Coenzyme A in the cytosol. Acetyl-CoA ACP transacylase (EC 2.3.1.-, 2.3.1.179, 2.3.1.180), encoded by fig_511145_12_peg_1134_b1091_VBIEscCol129921_1134_ or (fig_511145_12_peg_1134_b1091_VBIEscCol129921_1134_ and fig_511145_12_peg_1137_b1094_VBIEscCol129921_1137_).
- Acetyl-ACP + H+ + Malonyl-[acyl-carrier protein] -> Acyl carrier protein + Acetoacetyl-ACP + CO2 in the cytosol. Beta-ketoacyl-ACP synthase (EC 2.3.1.-, 2.3.1.179, 2.3.1.180), encoded by fig_511145_12_peg_1138_b1095_VBIEscCol129921_1138_ or fig_511145_12_peg_2419_b2323_VBIEscCol129921_2419_.
- Acetoacetyl-ACP + 17 H+ + 5 Malonyl-[acyl-carrier protein] + 12 Nicotinamide adenine dinucleotide phosphate - reduced -> 5 Acyl carrier protein + 5 CO2 + 6 H2O + Myristoyl-ACP (n-C14:0ACP) + 12 Nicotinamide adenine dinucleotide phosphate in the cytosol. Fatty acid biosynthesis (n-C14:0), encoded by fig_511145_12_peg_2997_b2902_VBIEscCol129921_2997_ or (fig_511145_12_peg_1136_b1093_VBIEscCol129921_1136_ and fig_511145_12_peg_1138_b1095_VBIEscCol129921_1138_ and fig_511145_12_peg_1342_b1288_VBIEscCol129921_1342_ and fig_511145_12_peg_187_b0180_VBIEscCol129921_0187_) or (fig_511145_12_peg_1136_b1093_VBIEscCol129921_1136_ and fig_511145_12_peg_1138_b1095_VBIEscCol129921_1138_ and fig_511145_12_peg_1342_b1288_VBIEscCol129921_1342_ and fig_511145_12_peg_988_b0954_VBIEscCol129921_0988_) or (fig_511145_12_peg_1136_b1093_VBIEscCol129921_1136_ and fig_511145_12_peg_1342_b1288_VBIEscCol129921_1342_ and fig_511145_12_peg_187_b0180_VBIEscCol129921_0187_ and fig_511145_12_peg_2419_b2323_VBIEscCol129921_2419_) or (fig_511145_12_peg_1136_b1093_VBIEscCol129921_1136_ and fig_511145_12_peg_1342_b1288_VBIEscCol129921_1342_ and fig_511145_12_peg_2419_b2323_VBIEscCol129921_2419_ and fig_511145_12_peg_988_b0954_VBIEscCol129921_0988_).
- Glycerol 3-phosphate + 0.14 Cis-hexadec-9-enoyl-[acyl-carrier protein] (n-C16:1) + 0.04 Myristoyl-ACP (n-C14:0ACP) + Cis-octadec-11-enoyl-[acyl-carrier protein] (n-C18:1) + 0.72 Palmitoyl-ACP (n-C16:0ACP) + 0.1 Cis-tetradec-7-enoyl-[acyl-carrier protein] (n-C14:1) -> 2 Acyl carrier protein + 0.02 Phosphatidate (E.coli) in the cytosol. Phosphatidic acid synthase (Ecoli), encoded by fig_511145_12_peg_3112_b3018_VBIEscCol129921_3112_ and fig_511145_12_peg_4158_b4041_VBIEscCol129921_4158_.
- CTP + H+ + 0.02 Phosphatidate (E.coli) <-> 0.02 CDPdiacylglycerol (E coli) + Diphosphate in the cytosol. CDP-Diacylglycerol synthetase (Ecoli), encoded by fig_511145_12_peg_182_b0175_VBIEscCol129921_0182_.
- 0.02 CDPdiacylglycerol (E coli) + H2O -> CMP + 2 H+ + 0.02 Phosphatidate (E.coli) in the cytosol. CDP-Diacylglycerol pyrophostatase (Ecoli), encoded by fig_511145_12_peg_4035_b3918_VBIEscCol129921_4035_.
- 0.02 CDPdiacylglycerol (E coli) + Glycerol 3-phosphate <-> CMP + H+ + 0.02 Phosphatidylglycerophosphate (Ecoli) in the cytosol. Phosphatidylglycerol synthase (Ecoli), encoded by fig_511145_12_peg_1993_b1912_VBIEscCol129921_1993_.
- H2O + 0.02 Phosphatidylglycerophosphate (Ecoli) -> 0.02 Phosphatidylglycerol (Ecoli) + Phosphate in the cytosol. Phosphatidylglycerol phosphate phosphatase (Ecoli) (EC 3.1.3.27), encoded by fig_511145_12_peg_1329_b1278_VBIEscCol129921_1329_ or fig_511145_12_peg_434_b0418_VBIEscCol129921_0434_.
- 0.02 CDPdiacylglycerol (E coli) + L-Serine <-> CMP + H+ + 0.02 Phosphatidylserine (Ecoli) in the cytosol. Phosphatidylserine syntase (Ecoli), encoded by fig_511145_12_peg_2688_b2585_VBIEscCol129921_2688_.
- H+ + 0.02 Phosphatidylserine (Ecoli) -> CO2 + 0.02 Phosphatidylethanolamine (ecoli) in the cytosol. Phosphatidylserine decarboxylase (Ecoli) (EC 4.1.1.65), encoded by fig_511145_12_peg_4294_b4160_VBIEscCol129921_4294_.
- Acetoacetyl-ACP + 16 H+ + 5 Malonyl-[acyl-carrier protein] + 11 Nicotinamide adenine dinucleotide phosphate - reduced -> 5 Acyl carrier protein + 5 CO2 + 6 H2O + 11 Nicotinamide adenine dinucleotide phosphate + Cis-tetradec-7-enoyl-[acyl-carrier protein] (n-C14:1) in the cytosol. Fatty acid biosynthesis (n-C14:1), encoded by fig_511145_12_peg_1136_b1093_VBIEscCol129921_1136_ and fig_511145_12_peg_1342_b1288_VBIEscCol129921_1342_ and fig_511145_12_peg_187_b0180_VBIEscCol129921_0187_ and fig_511145_12_peg_2419_b2323_VBIEscCol129921_2419_ and fig_511145_12_peg_988_b0954_VBIEscCol129921_0988_.
- Acetoacetyl-ACP + 20 H+ + 6 Malonyl-[acyl-carrier protein] + 14 Nicotinamide adenine dinucleotide phosphate - reduced -> 6 Acyl carrier protein + 6 CO2 + 7 H2O + 14 Nicotinamide adenine dinucleotide phosphate + Palmitoyl-ACP (n-C16:0ACP) in the cytosol. Fatty acid biosynthesis (n-C16:0), encoded by fig_511145_12_peg_2997_b2902_VBIEscCol129921_2997_ or (fig_511145_12_peg_1136_b1093_VBIEscCol129921_1136_ and fig_511145_12_peg_1138_b1095_VBIEscCol129921_1138_ and fig_511145_12_peg_1342_b1288_VBIEscCol129921_1342_ and fig_511145_12_peg_187_b0180_VBIEscCol129921_0187_) or (fig_511145_12_peg_1136_b1093_VBIEscCol129921_1136_ and fig_511145_12_peg_1138_b1095_VBIEscCol129921_1138_ and fig_511145_12_peg_1342_b1288_VBIEscCol129921_1342_ and fig_511145_12_peg_988_b0954_VBIEscCol129921_0988_) or (fig_511145_12_peg_1136_b1093_VBIEscCol129921_1136_ and fig_511145_12_peg_1342_b1288_VBIEscCol129921_1342_ and fig_511145_12_peg_187_b0180_VBIEscCol129921_0187_ and fig_511145_12_peg_2419_b2323_VBIEscCol129921_2419_) or (fig_511145_12_peg_1136_b1093_VBIEscCol129921_1136_ and fig_511145_12_peg_1342_b1288_VBIEscCol129921_1342_ and fig_511145_12_peg_2419_b2323_VBIEscCol129921_2419_ and fig_511145_12_peg_988_b0954_VBIEscCol129921_0988_).
- Acetoacetyl-ACP + 19 H+ + 6 Malonyl-[acyl-carrier protein] + 13 Nicotinamide adenine dinucleotide phosphate - reduced -> 6 Acyl carrier protein + 6 CO2 + 7 H2O + Cis-hexadec-9-enoyl-[acyl-carrier protein] (n-C16:1) + 13 Nicotinamide adenine dinucleotide phosphate in the cytosol. Fatty acid biosynthesis (n-C16:1), encoded by fig_511145_12_peg_1136_b1093_VBIEscCol129921_1136_ and fig_511145_12_peg_1342_b1288_VBIEscCol129921_1342_ and fig_511145_12_peg_187_b0180_VBIEscCol129921_0187_ and fig_511145_12_peg_2419_b2323_VBIEscCol129921_2419_ and fig_511145_12_peg_988_b0954_VBIEscCol129921_0988_.
- Acetoacetyl-ACP + 22 H+ + 7 Malonyl-[acyl-carrier protein] + 15 Nicotinamide adenine dinucleotide phosphate - reduced -> 7 Acyl carrier protein + 7 CO2 + 8 H2O + 15 Nicotinamide adenine dinucleotide phosphate + Cis-octadec-11-enoyl-[acyl-carrier protein] (n-C18:1) in the cytosol. Fatty acid biosynthesis (n-C18:1), encoded by fig_511145_12_peg_2997_b2902_VBIEscCol129921_2997_ or (fig_511145_12_peg_1136_b1093_VBIEscCol129921_1136_ and fig_511145_12_peg_1138_b1095_VBIEscCol129921_1138_ and fig_511145_12_peg_1342_b1288_VBIEscCol129921_1342_ and fig_511145_12_peg_187_b0180_VBIEscCol129921_0187_ and fig_511145_12_peg_2419_b2323_VBIEscCol129921_2419_ and fig_511145_12_peg_988_b0954_VBIEscCol129921_0988_).
- Dodecanoyl-ACP (n-C12:0ACP) + 2 H+ + Malonyl-[acyl-carrier protein] + Nicotinamide adenine dinucleotide phosphate - reduced -> (R)-3-Hydroxytetradecanoyl-[acyl-carrier protein] + Acyl carrier protein + CO2 + Nicotinamide adenine dinucleotide phosphate in the cytosol. 3-hydroxy-myristoyl-ACP synthesis, encoded by fig_511145_12_peg_2997_b2902_VBIEscCol129921_2997_ or fig_511145_12_peg_3099_b3003_VBIEscCol129921_3099_ or (fig_511145_12_peg_1136_b1093_VBIEscCol129921_1136_ and fig_511145_12_peg_1138_b1095_VBIEscCol129921_1138_) or (fig_511145_12_peg_1136_b1093_VBIEscCol129921_1136_ and fig_511145_12_peg_2419_b2323_VBIEscCol129921_2419_).
- Acetyl-CoA + H+ + Malonyl-[acyl-carrier protein] -> Acetoacetyl-ACP + CO2 + Coenzyme A in the cytosol. Beta-ketoacyl-ACP synthase (2) (EC 2.3.1.180), encoded by fig_511145_12_peg_1134_b1091_VBIEscCol129921_1134_.
- H+ + Malonyl-[acyl-carrier protein] -> Acetyl-ACP + CO2 in the cytosol. Malonyl-ACP decarboxylase (EC 2.3.1, 4.1.1.87), encoded by fig_511145_12_peg_2419_b2323_VBIEscCol129921_2419_.
- 3-Oxododecanoyl-CoA + Coenzyme A -> Acetyl-CoA + Decanoyl-CoA (n-C10:0CoA) in the cytosol. Acetyl-CoA C-acyltransferase (decanoyl-CoA) (r) (EC 2.3.1.9), encoded by fig_511145_12_peg_2438_b2342_VBIEscCol129921_2438_ or fig_511145_12_peg_3959_b3845_VBIEscCol129921_3959_.
- 3-Oxododecanoyl-CoA + H+ + Nicotinamide adenine dinucleotide - reduced <-> (S)-3-Hydroxydodecanoyl-CoA + Nicotinamide adenine dinucleotide in the cytosol. 3-hydroxyacyl-CoA dehydrogenase (3-oxododecanoyl-CoA) (EC 1.1.1.211, 1.1.1.35), encoded by fig_511145_12_peg_2437_b2341_VBIEscCol129921_2437_ or fig_511145_12_peg_3960_b3846_VBIEscCol129921_3960_.
- (S)-3-Hydroxydodecanoyl-CoA + Nicotinamide adenine dinucleotide -> 3-Oxododecanoyl-CoA + H+ + Nicotinamide adenine dinucleotide - reduced in the cytosol. 3-hydroxyacyl-CoA dehydrogenase (3-oxododecanoyl-CoA) (EC 1.1.1.211, 1.1.1.35), encoded by fig_511145_12_peg_1967_b1886_VBIEscCol129921_1967_ or fig_511145_12_peg_2437_b2341_VBIEscCol129921_2437_ or fig_511145_12_peg_3960_b3846_VBIEscCol129921_3960_.
- 3-Oxooctadecanoyl-CoA + H+ + Nicotinamide adenine dinucleotide - reduced <-> (S)-3-Hydroxyoctadecanoyl-CoA + Nicotinamide adenine dinucleotide in the cytosol. 3-hydroxyacyl-CoA dehydrogenase (3-oxooctadecanoyl-CoA), peroxisomal (EC 1.1.1.35), encoded by fig_511145_12_peg_2437_b2341_VBIEscCol129921_2437_ or fig_511145_12_peg_3960_b3846_VBIEscCol129921_3960_.
- (S)-3-Hydroxyoctadecanoyl-CoA + Nicotinamide adenine dinucleotide -> 3-Oxooctadecanoyl-CoA + H+ + Nicotinamide adenine dinucleotide - reduced in the cytosol. 3-hydroxyacyl-CoA dehydrogenase (3-oxooctadecanoyl-CoA) (EC 1.1.1.35), encoded by fig_511145_12_peg_1967_b1886_VBIEscCol129921_1967_ or fig_511145_12_peg_2437_b2341_VBIEscCol129921_2437_ or fig_511145_12_peg_3960_b3846_VBIEscCol129921_3960_.

Genes: fig_511145_12_peg_2313_b2224_VBIEscCol129921_2313_, fig_511145_12_peg_2438_b2342_VBIEscCol129921_2438_, fig_511145_12_peg_3959_b3845_VBIEscCol129921_3959_, fig_511145_12_peg_192_b0185_VBIEscCol129921_0192_, fig_511145_12_peg_3355_b3256_VBIEscCol129921_3355_, fig_511145_12_peg_2411_b2316_VBIEscCol129921_2411_, fig_511145_12_peg_3354_b3255_VBIEscCol129921_3354_, fig_511145_12_peg_1766_b1695_VBIEscCol129921_1766_, fig_511145_12_peg_223_b0221_VBIEscCol129921_0223_, fig_511145_12_peg_38_b0039_VBIEscCol129921_0038_, fig_511145_12_peg_4319_b4187_VBIEscCol129921_4319_, fig_511145_12_peg_1134_b1091_VBIEscCol129921_1134_, fig_511145_12_peg_1137_b1094_VBIEscCol129921_1137_, fig_511145_12_peg_1136_b1093_VBIEscCol129921_1136_, fig_511145_12_peg_1138_b1095_VBIEscCol129921_1138_, fig_511145_12_peg_1342_b1288_VBIEscCol129921_1342_, fig_511145_12_peg_187_b0180_VBIEscCol129921_0187_, fig_511145_12_peg_988_b0954_VBIEscCol129921_0988_, fig_511145_12_peg_2419_b2323_VBIEscCol129921_2419_, fig_511145_12_peg_2997_b2902_VBIEscCol129921_2997_, fig_511145_12_peg_4035_b3918_VBIEscCol129921_4035_, fig_511145_12_peg_1967_b1886_VBIEscCol129921_1967_, fig_511145_12_peg_3960_b3846_VBIEscCol129921_3960_, fig_511145_12_peg_182_b0175_VBIEscCol129921_0182_, fig_511145_12_peg_2437_b2341_VBIEscCol129921_2437_, fig_511145_12_peg_3099_b3003_VBIEscCol129921_3099_, fig_511145_12_peg_1135_b1092_VBIEscCol129921_1135_, fig_511145_12_peg_3112_b3018_VBIEscCol129921_3112_, fig_511145_12_peg_4158_b4041_VBIEscCol129921_4158_, fig_511145_12_peg_1329_b1278_VBIEscCol129921_1329_, fig_511145_12_peg_434_b0418_VBIEscCol129921_0434_, fig_511145_12_peg_1993_b1912_VBIEscCol129921_1993_, fig_511145_12_peg_4294_b4160_VBIEscCol129921_4294_, fig_511145_12_peg_2688_b2585_VBIEscCol129921_2688_